Cardiolipin Biosynthesis CL(22:6(4Z,7Z,10Z,13Z,16Z,19Z)/18:2(9Z,12Z)/20:3(11Z,14Z,17Z)/16:0) (SMP0325755)

Organism: Mus musculus
Category: Metabolite Pathway / Metabolic

Summary:
Cardiolipin (CL) is an important component of the inner mitochondrial membrane where it constitutes about 20% of the total lipid composition. It is essential for the optimal function of numerous enzymes that are involved in mitochondrial energy metabolism (Wikipedia). Cardiolipin biosynthesis occurs mainly in the mitochondria, but there also exists an alternative synthesis route for CDP-diacylglycerol that takes place in the endoplasmic reticulum. This second route may supplement this pathway. All membrane-localized enzymes are coloured dark green in the image. First, dihydroxyacetone phosphate (or glycerone phosphate) from glycolysis is used by the cytosolic enzyme glycerol-3-phosphate dehydrogenase [NAD(+)] to synthesize sn-glycerol 3-phosphate. Second, the mitochondrial outer membrane enzyme glycerol-3-phosphate acyltransferase esterifies an acyl-group to the sn-1 position of sn-glycerol 3-phosphate to form 1-acyl-sn-glycerol 3-phosphate (lysophosphatidic acid or LPA). Third, the enzyme 1-acyl-sn-glycerol-3-phosphate acyltransferase converts LPA into phosphatidic acid (PA or 1,2-diacyl-sn-glycerol 3-phosphate) by esterifying an acyl-group to the sn-2 position of the glycerol backbone. PA is then transferred to the inner mitochondrial membrane to continue cardiolipin synthesis. Fourth, magnesium-dependent phosphatidate cytidylyltransferase catalyzes the conversion of PA into CDP-diacylglycerol. Fifth, CDP-diacylglycerol--glycerol-3-phosphate 3-phosphatidyltransferase synthesizes phosphatidylglycerophosphate (PGP). Sixth, phosphatidylglycerophosphatase and protein-tyrosine phosphatase dephosphorylates PGP to form phosphatidylglycerol (PG). Last, cardiolipin synthase catalyzes the synthesis of cardiolipin by transferring a phosphatidyl group from a second CDP-diacylglycerol to PG. It requires a divalent metal cation cofactor.

Reactions among these elements:
1. Dihydroxyacetone phosphate + NADH => Glycerol 3-phosphate + NAD; catalyst: Glycerol-3-phosphate dehydrogenase [NAD(+)], cytoplasmic (Gpd1)
2. Docosahexaenoyl-CoA + Glycerol 3-phosphate => Coenzyme A + LysoPA(22:6(4Z,7Z,10Z,13Z,16Z,19Z)/0:0); catalyst: Glycerol-3-phosphate acyltransferase (Gpam)
3. LysoPA(22:6(4Z,7Z,10Z,13Z,16Z,19Z)/0:0) + Linoleoyl-CoA => PA(22:6(4Z,7Z,10Z,13Z,16Z,19Z)/18:2(9Z,12Z)) + Coenzyme A; catalyst: 1-Acyl-sn-glycerol-3-phosphate acyltransferase epsilon (Agpat5)
4. Cytidine triphosphate + PA(22:6(4Z,7Z,10Z,13Z,16Z,19Z)/18:2(9Z,12Z)) => Pyrophosphate + CDP-DG(22:6(4Z,7Z,10Z,13Z,16Z,19Z)/18:2(9Z,12Z)); catalyst: Phosphatidate cytidylyltransferase 2 (Cds2)
5. CDP-DG(22:6(4Z,7Z,10Z,13Z,16Z,19Z)/18:2(9Z,12Z)) + Glycerol 3-phosphate => PGP(22:6(4Z,7Z,10Z,13Z,16Z,19Z)/18:2(9Z,12Z)) + Cytidine monophosphate; catalyst: CDP-diacylglycerol--glycerol-3-phosphate 3-phosphatidyltransferase, mitochondrial (Pgs1)

Proteins:
Glycerol-3-phosphate dehydrogenase [NAD(+)], cytoplasmic (Gpd1, P13707); Glycerol-3-phosphate dehydrogenase [NAD(+)], cytoplasmic (Gpd1, Q5DTS5); 1-Acyl-sn-glycerol-3-phosphate acyltransferase epsilon (Agpat5, Q9D1E8); 1-acyl-sn-glycerol-3-phosphate acyltransferase epsilon (Agpat5, Q8CGN6); Phosphatidate cytidylyltransferase 2 (Cds2, Q99L43); Phosphatidate cytidylyltransferase 2 (Cds2, Q6NSU1); CDP-diacylglycerol--glycerol-3-phosphate 3-phosphatidyltransferase, mitochondrial (Pgs1, Q8BHF7); CDP-diacylglycerol--glycerol-3-phosphate 3-phosphatidyltransferase, mitochondrial (Pgs1, Q8R4R7); Phosphatidylglycerophosphatase and protein-tyrosine phosphatase 1 (Ptpmt1, Q66GT5); Phosphatidylglycerophosphatase and protein-tyrosine phosphatase 1 (Ptpmt1, Q9D622); Glycerol-3-phosphate acyltransferase; Cardiolipin synthase

Genes in the diagram:
Gpam, Crls1

Metabolites:
CDP-DG(22:6(4Z,7Z,10Z,13Z,16Z,19Z)/18:2(9Z,12Z)); Coenzyme A; Cytidine monophosphate; Cytidine triphosphate; Dihydroxyacetone phosphate; Docosahexaenoyl-CoA; Glycerol 3-phosphate; Hydrogen Ion; Linoleoyl-CoA; LysoPA(22:6(4Z,7Z,10Z,13Z,16Z,19Z)/0:0); NAD; NADH; PA(22:6(4Z,7Z,10Z,13Z,16Z,19Z)/18:2(9Z,12Z)); PG(16:0/16:0); PGP(22:6(4Z,7Z,10Z,13Z,16Z,19Z)/18:2(9Z,12Z)); Phosphate; Pyrophosphate; Water

References:
PMID 3027100, PMID 3755721, PMID 3015943, PMID 1721057, PMID 16682971, PMID 16141072